One subsystem of KBase model GCF_000019745.1, a genome-scale metabolic model of Polynucleobacter necessarius STIR1: 17 reactions and 4 genes.
The model file names no subsystems; reactions are grouped by the subsystem or pathway that their identifiers have in BiGG, VMH, KEGG or MetaCyc, so a group may be only a fragment of its pathway.

1. (S)-3-Hydroxyhexadecanoyl-CoA:NAD+ oxidoreductase, EC 1.1.1.211, 1.1.1.35
   NAD + (S)-3-Hydroxyhexadecanoyl-CoA <=> NADH + H+ + 3-Oxopalmitoyl-CoA  (cytosol)
   Genes: PNEC_RS04560

2. myristoyl-CoA:acetylCoA C-myristoyltransferase, EC 2.3.1.155, 2.3.1.16
   Acetyl-CoA + Myristoyl-CoA <=> CoA + 3-Oxopalmitoyl-CoA  (cytosol)
   Genes: PNEC_RS04335 and PNEC_RS04565

3. Hexanoyl-CoA:acetyl-CoA C-acyltransferase, EC 2.3.1.16
   Acetyl-CoA + Hexanoyl-CoA <=> CoA + 3-Oxooctanoyl-CoA  (cytosol)
   Genes: PNEC_RS04335 and PNEC_RS04565

4. (S)-Hydroxyoctanoyl-CoA:NAD+ oxidoreductase, EC 1.1.1.211, 1.1.1.35
   NAD + (S)-Hydroxyoctanoyl-CoA <=> NADH + H+ + 3-Oxooctanoyl-CoA  (cytosol)
   Genes: PNEC_RS04560

5. (S)-Hydroxydecanoyl-CoA hydro-lyase, EC 4.2.1.17, 4.2.1.74
   (S)-Hydroxydecanoyl-CoA <=> H2O + (2E)-Decenoyl-CoA  (cytosol)
   Genes: PNEC_RS04560 and PNEC_RS02970

6. (S)-3-Hydroxydodecanoyl-CoA hydro-lyase, EC 4.2.1.17, 4.2.1.74
   (S)-3-Hydroxydodecanoyl-CoA <=> H2O + (2E)-Dodecenoyl-CoA  (cytosol)
   Genes: PNEC_RS04560 and PNEC_RS02970

7. (S)-3-Hydroxytetradecanoyl-CoA:NAD+ oxidoreductase, EC 1.1.1.211, 1.1.1.35
   NAD + (S)-3-Hydroxytetradecanoyl-CoA <=> NADH + H+ + 3-Oxotetradecanoyl-CoA  (cytosol)
   Genes: PNEC_RS04560

8. Lauroyl-CoA:acetyl-CoA C-acyltransferase, EC 2.3.1.16
   Acetyl-CoA + Lauroyl-CoA <=> CoA + 3-Oxotetradecanoyl-CoA  (cytosol)
   Genes: PNEC_RS04335 and PNEC_RS04565

9. (S)-3-Hydroxyhexadecanoyl-CoA hydro-lyase, EC 4.2.1.17, 4.2.1.74
   (S)-3-Hydroxyhexadecanoyl-CoA <=> H2O + (2E)-Hexadecenoyl-CoA  (cytosol)
   Genes: PNEC_RS04560 and PNEC_RS02970

10. (S)-Hydroxydecanoyl-CoA:NAD+ oxidoreductase, EC 1.1.1.211, 1.1.1.35
   NAD + (S)-Hydroxydecanoyl-CoA <=> NADH + H+ + 3-Oxodecanoyl-CoA  (cytosol)
   Genes: PNEC_RS04560

11. Octanoyl-CoA:acetyl-CoA C-acyltransferase, EC 2.3.1.16
   Acetyl-CoA + Octanoyl-CoA <=> CoA + 3-Oxodecanoyl-CoA  (cytosol)
   Genes: PNEC_RS04335 and PNEC_RS04565

12. (S)-Hydroxyoctanoyl-CoA hydro-lyase, EC 4.2.1.17, 4.2.1.74
   (S)-Hydroxyoctanoyl-CoA <=> H2O + (2E)-Octenoyl-CoA  (cytosol)
   Genes: PNEC_RS04560 and PNEC_RS02970

13. Decanoyl-CoA:acetyl-CoA C-acyltransferase, EC 2.3.1.16
   Acetyl-CoA + Decanoyl-CoA <=> CoA + 3-Oxododecanoyl-CoA  (cytosol)
   Genes: PNEC_RS04335 and PNEC_RS04565

14. (S)-3-Hydroxydodecanoyl-CoA:NAD+ oxidoreductase, EC 1.1.1.211, 1.1.1.35
   NAD + (S)-3-Hydroxydodecanoyl-CoA <=> NADH + H+ + 3-Oxododecanoyl-CoA  (cytosol)
   Genes: PNEC_RS04560

15. (S)-Hydroxyhexanoyl-CoA:NAD+ oxidoreductase, EC 1.1.1.211, 1.1.1.35
   NAD + (S)-Hydroxyhexanoyl-CoA <=> NADH + H+ + 3-Oxohexanoyl-CoA  (cytosol)
   Genes: PNEC_RS04560

16. butanoyl-CoA:acetyl-CoA C-butanoyltransferase, EC 2.3.1.16, 2.3.1.9
   Acetyl-CoA + Butyryl-CoA <=> CoA + 3-Oxohexanoyl-CoA  (cytosol)
   Genes: (PNEC_RS04335 and PNEC_RS04565) or (PNEC_RS04335 and PNEC_RS04565)

17. (S)-3-Hydroxytetradecanoyl-CoA hydro-lyase, EC 4.2.1.17, 4.2.1.74
   (S)-3-Hydroxytetradecanoyl-CoA <=> H2O + (2E)-Tetradecenoyl-CoA  (cytosol)
   Genes: PNEC_RS04560 and PNEC_RS02970

Subsystem: Fatty acid elongation